Pathway: Bacterial chemotaxis - Citrobacter sp. CFNIH10
KEGG pathway cir02030
Organism: Citrobacter sp. CFNIH10 (Prokaryotes > Bacteria > Enterobacteria > Citrobacter)
Derived from the reference map by orthology, which does not show that the pathway is active here.
Class: Cellular Processes > Cell motility

Chemotaxis is the process by which cells sense chemical gradients in their environment and then move towards more favorable conditions. In chemotaxis, events at the receptors control autophosphorylation of the CheA histidine kinase, and the phosphohistidine is the substrate for the response regulator CheY, which catalyzes the transfer of the phosphoryl group to a conserved aspartate. The resulting CheY-P can interact with the switch mechanism in the motor. This interaction causes a change in behavior, such as in direction or speed of rotation of flagella.

Interactions and regulation (reference wiring, genes placed by orthology)
- C2U53_24840 [cheA] activates C2U53_24805 [cheY], C2U53_24810 [cheB] and C2U53_27335 [cheV] by phosphorylation.
- C2U53_24810 [cheB] activates and inhibits C2U53_23550 [mcp] group (C2U53_23550 [mcp], C2U53_03000 [mcp], C2U53_05555 [mcp], C2U53_22120 [mcp], C2U53_22050 [tsr], C2U53_13635 [tsr], C2U53_12900 [tsr], C2U53_06115 [tar], C2U53_24825 [tar], C2U53_22595 [trg], C2U53_24820 [tap]) and C2U53_06120 [aer]/C2U53_22335 [aer] by demethylation.
- C2U53_06120 [aer]/C2U53_22335 [aer] activates the complex of C2U53_24835 [cheW] + C2U53_24840 [cheA].
- C2U53_23550 [mcp] group activates the complex of C2U53_24835 [cheW] + C2U53_24840 [cheA].
- C2U53_24805 [cheY] acts indirectly on the complex of C2U53_25555 [fliN] + C2U53_25550 [fliM] + C2U53_25520 [fliG].
- The complex of C2U53_25555 [fliN] + C2U53_25550 [fliM] + C2U53_25520 [fliG] acts indirectly on the complex of motA + C2U53_24845 [motB]/C2U53_03745 [motB].
- C2U53_24815 [cheR] activates and inhibits C2U53_23550 [mcp] group and C2U53_06120 [aer]/C2U53_22335 [aer] by methylation.
- C2U53_24800 [cheZ] inhibits C2U53_24805 [cheY] by dephosphorylation.
- C2U53_25555 [fliN] inhibits C2U53_24805 [cheY] by dephosphorylation.
- Maltose activates C2U53_11640 [malE].
- C2U53_11640 [malE] activates C2U53_06115 [tar]/C2U53_24825 [tar].
- C2U53_06115 [tar]/C2U53_24825 [tar] activates the complex of C2U53_24835 [cheW] + C2U53_24840 [cheA].
- D-Ribose activates C2U53_09920 [rbsB]/C2U53_14775 [rbsB].
- C2U53_09920 [rbsB]/C2U53_14775 [rbsB] activates C2U53_22595 [trg].
- C2U53_22595 [trg] activates the complex of C2U53_24835 [cheW] + C2U53_24840 [cheA].
- D-Galactose activates C2U53_26720 [mglB].
- C2U53_26720 [mglB] activates C2U53_22595 [trg].
- Dipeptide activates C2U53_08590 [dppA]/C2U53_22385 [dppA].
- C2U53_08590 [dppA]/C2U53_22385 [dppA] activates C2U53_24820 [tap].
- C2U53_24820 [tap] activates the complex of C2U53_24835 [cheW] + C2U53_24840 [cheA].
- Serine activates C2U53_22050 [tsr]/C2U53_13635 [tsr]/C2U53_12900 [tsr].
- C2U53_22050 [tsr]/C2U53_13635 [tsr]/C2U53_12900 [tsr] activates the complex of C2U53_24835 [cheW] + C2U53_24840 [cheA].
- L-Aspartate activates C2U53_06115 [tar]/C2U53_24825 [tar].

Genes
- C2U53_23550: methyl-accepting chemotaxis protein [K03406]
- C2U53_03000: HAMP domain-containing protein [K03406]
- C2U53_05555: methyl-accepting chemotaxis protein [K03406]
- C2U53_22120: methyl-accepting chemotaxis protein [K03406]
- C2U53_22050: methyl-accepting chemotaxis protein [K05874]
- C2U53_13635: methyl-accepting chemotaxis protein [K05874]
- C2U53_12900: HAMP domain-containing protein [K05874]
- C2U53_06115: methyl-accepting chemotaxis protein [K05875]
- C2U53_24825: methyl-accepting chemotaxis protein II [K05875]
- C2U53_22595: methyl-accepting chemotaxis protein [K05876]
- C2U53_24820: HAMP domain-containing protein [K05877]
- C2U53_06120: hypothetical protein [K03776]
- C2U53_22335: PAS domain S-box protein [K03776]
- C2U53_11640: maltose/maltodextrin ABC transporter substrate-binding protein MalE [K10108]
- C2U53_09920: ribose ABC transporter substrate-binding protein RbsB [K10439]
- C2U53_14775: LacI family transcriptional regulator [K10439]
- C2U53_26720: galactose/glucose ABC transporter substrate-binding protein MglB [K10540]
- C2U53_08590: ABC transporter substrate-binding protein [K12368]
- C2U53_22385: ABC transporter substrate-binding protein [K12368]
- C2U53_24840: chemotaxis protein CheA [K03407; EC 2.7.13.3]
- C2U53_24835: chemotaxis protein CheW [K03408]
- C2U53_24805: chemotaxis protein CheY [K03413]
- C2U53_24800: protein phosphatase CheZ [K03414]
- C2U53_24810: chemotaxis response regulator protein-glutamate methylesterase [K03412; EC 3.1.1.61, 3.5.1.44]
- C2U53_27335: chemotaxis protein CheV [K03415]
- C2U53_24815: protein-glutamate O-methyltransferase CheR [K00575; EC 2.1.1.80]
- C2U53_25520: flagellar motor switch protein FliG [K02410]
- C2U53_25550: flagellar motor switch protein FliM [K02416]
- C2U53_25555: flagellar motor switch protein FliN [K02417]
- motA (C2U53_24850): flagellar motor stator protein MotA [K02556]
- C2U53_24845: motility protein MotB [K02557]
- C2U53_03745: putative lateral flagellar export/assembly protein LafU [K02557]

Compounds on the reference map, across all species
L-Aspartate; Dipeptide; D-Ribose; D-Galactose; Maltose; Serine

Related pathways
- Flagellar assembly
